One subsystem of bin8.mdl (vicru93/Community-scale-metabolic-modelling-in-AD), a genome-scale metabolic model of an organism or community that the file does not name: 8 reactions and 16 genes.
The model file names no subsystems; reactions are grouped by the subsystem or pathway that their identifiers have in BiGG, VMH, KEGG or MetaCyc, so a group may be only a fragment of its pathway.

reaction | equation | compartment | EC | gene rule | PMID
5,10-methylenetetrahydrofolate:NADP+ oxidoreductase | NADP + 5-10-Methylenetetrahydrofolate ⇌ NADPH + 5-10-Methenyltetrahydrofolate | cytosol | 1.5.1.5 | bin8.fa_assembly.RAST.CDS.237 and bin8.fa_assembly.RAST.CDS.351 | -
5,10-Methenyltetrahydrofolate 5-hydrolase(decyclizing) | H2O + 5-10-Methenyltetrahydrofolate ⇌ H+ + 10-Formyltetrahydrofolate | cytosol | 3.5.4.9 | bin8.fa_assembly.RAST.CDS.237 and bin8.fa_assembly.RAST.CDS.351 | -
S-Aminomethyldihydrolipoylprotein:(6S)-tetrahydrofolate aminomethyltransferase (ammonia-forming) | H2O + 5-10-Methenyltetrahydrofolate ⇌ H+ + 5-Formyltetrahydrofolate | cytosol | 2.1.2.10 | bin8.fa_assembly.RAST.CDS.1790_mRNA and bin8.fa_assembly.RAST.CDS.1790 | -
5-Formyltetrahydrofolate cyclo-ligase (ADP-forming) | ATP + 5-Formyltetrahydrofolate → ADP + Phosphate + 5-10-Methenyltetrahydrofolate | cytosol | 6.3.3.2 | bin8.fa_assembly.RAST.CDS.1030_mRNA and bin8.fa_assembly.RAST.CDS.1030 | -
Formate:tetrahydrofolate ligase (ADP-forming) | ATP + Formate + Tetrahydrofolate → ADP + Phosphate + 10-Formyltetrahydrofolate | cytosol | 6.3.4.3 | bin8.fa_assembly.RAST.CDS.1250 and bin8.fa_assembly.RAST.CDS.1014 and bin8.fa_assembly.RAST.CDS.598_mRNA and bin8.fa_assembly.RAST.CDS.598 and bin8.fa_assembly.RAST.CDS.1014_mRNA and bin8.fa_assembly.RAST.CDS.1250_mRNA | -
5,6,7,8-Tetrahydrofolate:NADP+ oxidoreductase | NADP + Tetrahydrofolate ⇌ NADPH + H+ + Dihydrofolate | cytosol | 1.5.1.3 | bin8.fa_assembly.RAST.CDS.1712 and bin8.fa_assembly.RAST.CDS.1200 and bin8.fa_assembly.RAST.CDS.1712_mRNA and bin8.fa_assembly.RAST.CDS.1200_mRNA | -
Dihydrofolate:NADP+ oxidoreductase | NADP + Dihydrofolate ⇌ NADPH + H+ + Folate | cytosol | 1.5.1.3 | bin8.fa_assembly.RAST.CDS.1712 and bin8.fa_assembly.RAST.CDS.1200 and bin8.fa_assembly.RAST.CDS.1712_mRNA and bin8.fa_assembly.RAST.CDS.1200_mRNA | -
5-methyltetrahydrofolate:NAD+ oxidoreductase | NADH + H+ + 5-10-Methylenetetrahydrofolate → NAD + 5-Methyltetrahydrofolate | cytosol | 1.5.1.20 | - | -

Subsystem: One carbon pool by folate